Lactobacillus acidophilus strain L-55 (Tjmoutinho/Lactobacillus): Peptidoglycan biosynthesis
Organism: Lactobacillus acidophilus
7 reactions and 4 genes.
The model file names no subsystems; reactions are grouped by the subsystem or pathway that their identifiers have in BiGG, VMH, KEGG or MetaCyc, so a group may be only a fragment of its pathway.

- ATP + L-Lysine + UDP-N-acetylmuramoyl-L-alanyl-D-glutamate ⇌ ADP + Phosphate + H+ + UDP-N-acetylmuramoyl-L-alanyl-D-glutamyl-L-lysine in the cytosol. UDP-N-acetylmuramoyl-L-alanyl-D-glutamate:L-lysine gamma-ligase (ADP-forming) (EC 6.3.2.7), encoded by 1579__SBML_DOT8SBML_DOT__peg_._1053.
- H2O + Bactoprenyl diphosphate → Phosphate + 2 H+ + Undecaprenylphosphate in the cytosol. Undecaprenyl-diphosphate phosphohydrolase (EC 3.6.1.27), no gene assigned.
- Undecaprenylphosphate + UDPMurAc(oyl-L-Ala-D-gamma-Glu-L-Lys-D-Ala-D-Ala) ⇌ UMP + MurAc(oyl-L-Ala-D-gamma-Glu-L-Lys-D-Ala-D-Ala)-diphospho- undecaprenol in the cytosol. UDPMurAc(oyl-L-Ala-D-gamma-Glu-L-Lys-D-Ala-D-Ala):undecaprenyl-phosphate phospho-N-acetylmuramoyl-pentapeptide-transferase (EC 2.7.8.13), encoded by 1579__SBML_DOT8SBML_DOT__peg_._346.
- Undecaprenylphosphate + UDP-N-acetylmuramoyl-L-alanyl-D-glutamyl-6-carboxy-L-lysyl-D-alanyl- D-alanine ⇌ UMP + Undecaprenyl-diphospho-N-acetylmuramoyl-L-alanyl-D-glutamyl-meso-2-6-diaminopimeloyl-D-alanyl-D-alanine in the cytosol. UDP-N-acetylmuramoyl-L-alanyl-gamma-D-glutamyl-meso-2,6-diaminopimeloyl-D-alanyl-D-alanine:undecaprenyl-phosphate phospho-N-acetylmuramoyl-pentapeptide-transferase (EC 2.7.8.13), encoded by 1579__SBML_DOT8SBML_DOT__peg_._346.
- UDP-N-acetylglucosamine + Undecaprenyl-diphospho-N-acetylmuramoyl-L-alanyl-D-glutamyl-meso-2-6-diaminopimeloyl-D-alanyl-D-alanine ⇌ UDP + Undecaprenyl-diphospho-N-acetylmuramoyl--N-acetylglucosamine-L-ala-D-glu-meso-2-6-diaminopimeloyl-D-ala-D-ala in the cytosol. UDP-N-acetyl-D-glucosamine:undecaprenyl-diphospho-N-acetylmuramoyl-L-alanyl-gamma-D-glutamyl-meso-2,6-diaminopimeloyl-D-alanyl-D-alanine 4-beta-N-acetylglucosaminlytransferase (EC 2.4.1.227), encoded by 1579__SBML_DOT8SBML_DOT__peg_._348.
- UDP-N-acetylglucosamine + MurAc(oyl-L-Ala-D-gamma-Glu-L-Lys-D-Ala-D-Ala)-diphospho- undecaprenol ⇌ UDP + Undecaprenyl-diphospho-N-acetylmuramoyl-(N-acetylglucosamine)-L-alanyl-gamma-D-glutamyl-L-lysyl-D-alanyl-D-alanine in the cytosol. UDP-N-acetyl-D-glucosamine:N-acetyl-alpha-D-muramyl(oyl-L-Ala-gamma-D-Glu-L-Lys-D-Ala-D-Ala)-diphosphoundecaprenol 4-beta-N-acetylglucosaminlytransferase (EC 2.4.1.227), encoded by 1579__SBML_DOT8SBML_DOT__peg_._348.
- ATP + NH3 + Undecaprenyl-diphospho-N-acetylmuramoyl-(N-acetylglucosamine)-L-alanyl-gamma-D-glutamyl-L-lysyl-D-alanyl-D-alanine → ADP + Phosphate + H+ + Undecaprenyl-diphospho-N-acetylmuramoyl-(N-acetylglucosamine)-L-alanyl-D-isoglutaminyl-L-lysyl-D-alanyl-D-alanine in the cytosol. Undecaprenyl-diphospho-N-acetylmuramoyl-(N-acetylglucosamine)-L-alanyl-gamma-D-glutamyl-L-lysyl-D-alanyl-D-alanine:ammonia ligase (ADP-forming) (EC 6.3.5.-), encoded by 1579__SBML_DOT8SBML_DOT__peg_._1059.

Genes: 1579__SBML_DOT8SBML_DOT__peg_._348, 1579__SBML_DOT8SBML_DOT__peg_._346, 1579__SBML_DOT8SBML_DOT__peg_._1053, 1579__SBML_DOT8SBML_DOT__peg_._1059